Pathway: Glyoxylate and dicarboxylate metabolism - Psychrobacillus sp. L3
KEGG pathway psyl00630
Organism: Psychrobacillus sp. L3 (Prokaryotes > Bacteria > Bacilli > Psychrobacillus)
Projected from a reference pathway through KEGG orthologs, so not all of it need apply to this organism.
Only part of this genome's gene assignments is listed here.
Class: Metabolism > Carbohydrate metabolism

[Reactions]
  (R)-Methylmalonyl-CoA <=> Succinyl-CoA (R00833, EC 5.4.99.2). Catalysed by methylmalonyl-CoA mutase: scpA (ACEPXD_10650).
  Glycine => Ammonia. Glycine + Tetrahydrofolate + NAD+ <=> 5,10-Methylenetetrahydrofolate + Ammonia + CO2 + NADH + H+ (R01221, EC 1.4.1.27). Catalysed by dihydrolipoyl dehydrogenase: lpdA (ACEPXD_10820); glycine cleavage system T protein (aminomethyltransferase): gcvT (ACEPXD_11210).
  L-Glutamate => L-Glutamine. ATP + L-Glutamate + Ammonia <=> ADP + Orthophosphate + L-Glutamine (R00253, EC 6.3.1.2). Catalysed by glutamine synthetase: glnA (ACEPXD_06970).
  Acetate => Acetyl-CoA. ATP + Acetate + CoA <=> AMP + Diphosphate + Acetyl-CoA (R00235, EC 6.2.1.1). Catalysed by acetyl-CoA synthetase: mbcS (ACEPXD_12645), acsA (ACEPXD_12725).
  N-Formylderivatives => Formate. 10-Formyltetrahydrofolate + H2O <=> Formate + Tetrahydrofolate (R00944, EC 3.5.1.10). Catalysed by formyltetrahydrofolate deformylase: purU (ACEPXD_16825).
